One subsystem of AGORA2 Enterococcus faecalis ERV63, a genome-scale metabolic model of Enterococcus faecalis ERV63, version 2.01: 6 reactions and 5 genes.

1. 3-Hydroxykynurenamine Decarboxy-Lyase, EC 1.1.1.59
   3-hydroxy-L-kynurenine + H+ -> 3-Hydroxykynurenamine + CO2  (cytosol)
   Genes: WP_002355939.1

2. Acetyl Coenzyme A C-Acetyltransferase, EC 2.3.1.9
   2 Acetyl-CoA <-> Acetoacetyl-CoA + CoA  (cytosol)

3. 5-(2-Formylethyl)-4,6-dihydroxypicolinate: NADP+ Oxidoreductase
   5-(beta-Formylethyl)-4,6-dihydroxypicolinate + H2O + NADP+ <-> 5-(beta-Carboxyethyl)-4,6-dihydroxypicolinate + 2 H+ + NADPH  (cytosol)
   Genes: HMPREF1336_RS10130 or WP_002382160.1

4. 5-(2-Formylethyl)-4,6-dihydroxypicolinate: NAD+ Oxidoreductase
   5-(beta-Formylethyl)-4,6-dihydroxypicolinate + H2O + NAD+ <-> 5-(beta-Carboxyethyl)-4,6-dihydroxypicolinate + 2 H+ + NADH  (cytosol)
   Genes: HMPREF1336_RS10130 or WP_002382160.1

5. 3-Hydroxyanthranilate carboxylyase
   3-hydroxyanthranilate <-> 2-Aminophenol + CO2  (cytosol)
   Genes: WP_002355939.1

6. Catalase, EC 1.11.1.6
   2 3-hydroxyanthranilate + 4 O2 -> Cinnavalininate + 2 Hydrogen peroxide + 4 H+ + 2 superoxide  (cytosol)
   Genes: WP_002379460.1 or HMPREF1336_RS08420

Subsystem: Tryptophan metabolism